Cardiolipin Biosynthesis CL(i-13:0/i-17:0/a-13:0/i-17:0) (SMP0058536, PW059461)

Organism: Homo sapiens
Category: Disease

Summary
Cardiolipin (CL) is an important component of the inner mitochondrial membrane where it constitutes about 20% of the total lipid composition. It is essential for the optimal function of numerous enzymes that are involved in mitochondrial energy metabolism. (Wikipedia) Cardiolipin biosynthesis occurs mainly in the mitochondria, but there also exists an alternative synthesis route for CDP-diacylglycerol that takes place in the endoplasmic reticulum. This second route may supplement this pathway. All membrane-localized enzymes are coloured dark green in the image. First, dihydroxyacetone phosphate (or glycerone phosphate) from glycolysis is used by the cytosolic enzyme glycerol-3-phosphate dehydrogenase [NAD(+)] to synthesize sn-glycerol 3-phosphate. Second, the mitochondrial outer membrane enzyme glycerol-3-phosphate acyltransferase esterifies an acyl-group to the sn-1 position of sn-glycerol 3-phosphate to form 1-acyl-sn-glycerol 3-phosphate (lysophosphatidic acid or LPA). Third, the enzyme 1-acyl-sn-glycerol-3-phosphate acyltransferase converts LPA into phosphatidic acid (PA or 1,2-diacyl-sn-glycerol 3-phosphate) by esterifying an acyl-group to the sn-2 position of the glycerol backbone. PA is then transferred to the inner mitochondrial membrane to continue cardiolipin synthesis. Fourth, magnesium-dependent phosphatidate cytidylyltransferase catalyzes the conversion of PA into CDP-diacylglycerol. Fifth, CDP-diacylglycerol--glycerol-3-phosphate 3-phosphatidyltransferase synthesizes phosphatidylglycerophosphate (PGP). Sixth, phosphatidylglycerophosphatase and protein-tyrosine phosphatase dephosphorylates PGP to form phosphatidylglycerol (PG). Last, cardiolipin synthase catalyzes the synthesis of cardiolipin by transferring a phosphatidyl group from a second CDP-diacylglycerol to PG. It requires a divalent metal cation cofactor. Newly synthesized cardiolipins undergo remodeling, a process carried out by the enzyme tafazzin. A mutated tafazzin gene disrupts this post-synthetic remodeling and causes Barth syndrome (BTHS), an X-linked human disease (PMID: 16973164). BTHS patients seem to lack acyl specificity and consequently, many potential cardiolipin species can exist (PMID: 16226238).

Reactions
1. NADH + Dihydroxyacetone phosphate + Hydrogen Ion => NAD + Glycerol 3-phosphate; catalyst: Glycerol-3-phosphate dehydrogenase [NAD(+)], cytoplasmic (GPD1)
2. Isotridecanoyl-CoA + Glycerol 3-phosphate => Coenzyme A + LPA(i-13:0/0:0); catalyst: Glycerol-3-phosphate acyltransferase 1, mitochondrial (GPAM)
3. LPA(i-13:0/0:0) + Isoheptadecanoyl-CoA => Coenzyme A + PA(i-13:0/i-17:0); catalyst: 1-acyl-sn-glycerol-3-phosphate acyltransferase epsilon (AGPAT5)
4. Cytidine triphosphate + PA(i-13:0/i-17:0) => CDP-DG(i-13:0/i-17:0) + Pyrophosphate; catalyst: Phosphatidate cytidylyltransferase 2 (CDS2); EC 2.7.7.41
5. CDP-DG(i-13:0/i-17:0) + Glycerol 3-phosphate => Cytidine monophosphate + PGP(i-13:0/i-17:0); catalyst: CDP-diacylglycerol--glycerol-3-phosphate 3-phosphatidyltransferase, mitochondrial (PGS1); EC 2.7.8.5
6. Water + PGP(i-13:0/i-17:0) => PG(i-13:0/i-17:0) + Phosphate; catalyst: Phosphatidylglycerophosphatase and protein-tyrosine phosphatase 1 (PTPMT1)
7. PG(i-13:0/i-17:0) + CDP-DG(a-13:0/i-17:0) => Cytidine monophosphate + CL(i-13:0/i-17:0/a-13:0/i-17:0); catalyst: Cardiolipin synthase (CRLS1)

Linked pathways
Glycolysis via Dihydroxyacetone phosphate

Proteins
Phosphatidate cytidylyltransferase 2 (CDS2, O95674); Cardiolipin synthase (CRLS1, Q9UJA2); CDP-diacylglycerol--glycerol-3-phosphate 3-phosphatidyltransferase, mitochondrial (PGS1, Q32NB8); Glycerol-3-phosphate acyltransferase 1, mitochondrial (GPAM, Q9HCL2); Glycerol-3-phosphate dehydrogenase [NAD(+)], cytoplasmic (GPD1, P21695); Phosphatidylglycerophosphatase and protein-tyrosine phosphatase 1 (PTPMT1, Q8WUK0); 1-acyl-sn-glycerol-3-phosphate acyltransferase epsilon (AGPAT5, Q9NUQ2)

Metabolites
CDP-DG(a-13:0/i-17:0); CDP-DG(i-13:0/i-17:0); CL(i-13:0/i-17:0/a-13:0/i-17:0); Coenzyme A; Cytidine monophosphate; Cytidine triphosphate; Dihydroxyacetone phosphate; Glycerol 3-phosphate; Hydrogen Ion; Isoheptadecanoyl-CoA; Isotridecanoyl-CoA; LPA(i-13:0/0:0); NAD; NADH; PA(i-13:0/i-17:0); PG(i-13:0/i-17:0); PGP(i-13:0/i-17:0); Phosphate; Pyrophosphate; Water

References
PMID 16678169, PMID 21173190, PMID 22409430, PMID 18238778, PMID 16460752, PMID 24549054, PMID 7772607, PMID 14702039, PMID 17974005